Cardiolipin Biosynthesis CL(10:0/i-17:0/20:0/i-24:0) (SMP0181948, PW183640)

Organism: Homo sapiens
Category: Metabolite Pathway / Metabolic

Description:
Cardiolipin (CL) is an important component of the inner mitochondrial membrane where it constitutes about 20% of the total lipid composition. It is essential for the optimal function of numerous enzymes that are involved in mitochondrial energy metabolism (Wikipedia). Cardiolipin biosynthesis occurs mainly in the mitochondria, but there also exists an alternative synthesis route for CDP-diacylglycerol that takes place in the endoplasmic reticulum. This second route may supplement this pathway. All membrane-localized enzymes are coloured dark green in the image. First, dihydroxyacetone phosphate (or glycerone phosphate) from glycolysis is used by the cytosolic enzyme glycerol-3-phosphate dehydrogenase [NAD(+)] to synthesize sn-glycerol 3-phosphate. Second, the mitochondrial outer membrane enzyme glycerol-3-phosphate acyltransferase esterifies an acyl-group to the sn-1 position of sn-glycerol 3-phosphate to form 1-acyl-sn-glycerol 3-phosphate (lysophosphatidic acid or LPA). Third, the enzyme 1-acyl-sn-glycerol-3-phosphate acyltransferase converts LPA into phosphatidic acid (PA or 1,2-diacyl-sn-glycerol 3-phosphate) by esterifying an acyl-group to the sn-2 position of the glycerol backbone. PA is then transferred to the inner mitochondrial membrane to continue cardiolipin synthesis. Fourth, magnesium-dependent phosphatidate cytidylyltransferase catalyzes the conversion of PA into CDP-diacylglycerol. Fifth, CDP-diacylglycerol--glycerol-3-phosphate 3-phosphatidyltransferase synthesizes phosphatidylglycerophosphate (PGP). Sixth, phosphatidylglycerophosphatase and protein-tyrosine phosphatase dephosphorylates PGP to form phosphatidylglycerol (PG). Last, cardiolipin synthase catalyzes the synthesis of cardiolipin by transferring a phosphatidyl group from a second CDP-diacylglycerol to PG. It requires a divalent metal cation cofactor.

References:
PMID 16678169, PMID 21173190, PMID 22409430, PMID 16460752, PMID 24549054, PMID 7772607, PMID 14702039, PMID 17974005